# Biosynthesis of secondary metabolites - Selenomonas sputigena (part 1 of 2)
KEGG pathway ssg01110
Organism: Selenomonas sputigena (Prokaryotes > Bacteria > other Bacillota > Selenomonas)
Derived from the reference map by orthology, which does not show that the pathway is active here.
Class: Pathway map

Valine/isoleucine biosynthesis, pyruvate => valine / 2-oxobutanoate => isoleucine (module M00019, complete in this genome)
Step 1: Pyruvate <=> (S)-2-Acetolactate. (S)-2-Acetolactate + CO2 <=> 2 Pyruvate (R00226, EC 2.2.1.6). Catalysed by acetolactate synthase I/II/III large subunit: Selsp_0443, Selsp_0537, Selsp_1227; acetolactate synthase I/III small subunit: Selsp_0445, Selsp_1232.
Step 2: (S)-2-Acetolactate <=> 3-Hydroxy-3-methyl-2-oxobutanoic acid (R05071, EC 1.1.1.86). Catalysed by ketol-acid reductoisomerase: Selsp_1231.
Step 3: 3-Hydroxy-3-methyl-2-oxobutanoic acid <=> (R)-2,3-Dihydroxy-3-methylbutanoate. (R)-2,3-Dihydroxy-3-methylbutanoate + NADP+ <=> 3-Hydroxy-3-methyl-2-oxobutanoic acid + NADPH + H+ (R04440, EC 1.1.1.86). Catalysed by ketol-acid reductoisomerase: Selsp_1231.
* Alternative to steps 2-3: (S)-2-Acetolactate => (R)-2,3-Dihydroxy-3-methylbutanoate. (R)-2,3-Dihydroxy-3-methylbutanoate + NADP+ <=> (S)-2-Acetolactate + NADPH + H+ (R04439, EC 1.1.1.86). Catalysed by ketol-acid reductoisomerase: Selsp_1231.
Step 4: (R)-2,3-Dihydroxy-3-methylbutanoate <=> 3-Methyl-2-oxobutanoic acid. (R)-2,3-Dihydroxy-3-methylbutanoate <=> 3-Methyl-2-oxobutanoic acid + H2O (R04441, EC 4.2.1.9). Catalysed by dihydroxy-acid dehydratase: Selsp_1158.
Step 5: 3-Methyl-2-oxobutanoic acid <=> L-Valine. L-Valine + 2-Oxoglutarate <=> 3-Methyl-2-oxobutanoic acid + L-Glutamate (R01214, EC 2.6.1.42). Catalysed by branched-chain amino acid aminotransferase: Selsp_1457.
Step 6: New starting compound: 2-Oxobutanoate <=> (S)-2-Aceto-2-hydroxybutanoate. Pyruvate + 2-Oxobutanoate <=> (S)-2-Aceto-2-hydroxybutanoate + CO2 (R08648, EC 2.2.1.6). Catalysed by acetolactate synthase I/II/III large subunit: Selsp_0443, Selsp_0537, Selsp_1227; acetolactate synthase I/III small subunit: Selsp_0445, Selsp_1232.
Step 7: (S)-2-Aceto-2-hydroxybutanoate <=> (R)-3-Hydroxy-3-methyl-2-oxopentanoate (R05069, EC 1.1.1.86). Catalysed by ketol-acid reductoisomerase: Selsp_1231.
Step 8: (R)-3-Hydroxy-3-methyl-2-oxopentanoate <=> (R)-2,3-Dihydroxy-3-methylpentanoate. (R)-2,3-Dihydroxy-3-methylpentanoate + NADP+ <=> (R)-3-Hydroxy-3-methyl-2-oxopentanoate + NADPH + H+ (R05068, EC 1.1.1.86). Catalysed by ketol-acid reductoisomerase: Selsp_1231.
Step 9: (R)-2,3-Dihydroxy-3-methylpentanoate <=> (S)-3-Methyl-2-oxopentanoic acid. (R)-2,3-Dihydroxy-3-methylpentanoate <=> (S)-3-Methyl-2-oxopentanoic acid + H2O (R05070, EC 4.2.1.9). Catalysed by dihydroxy-acid dehydratase: Selsp_1158.
Step 10: (S)-3-Methyl-2-oxopentanoic acid <=> L-Isoleucine. L-Isoleucine + 2-Oxoglutarate <=> (S)-3-Methyl-2-oxopentanoic acid + L-Glutamate (R02199, EC 2.6.1.42). Catalysed by branched-chain amino acid aminotransferase: Selsp_1457.

Histidine biosynthesis, PRPP => histidine (module M00026, complete in this genome)
Step 1: 5-Phospho-alpha-D-ribose 1-diphosphate <=> 1-(5-Phospho-D-ribosyl)-ATP. 1-(5-Phospho-D-ribosyl)-ATP + Diphosphate <=> ATP + 5-Phospho-alpha-D-ribose 1-diphosphate (R01071, EC 2.4.2.17). Catalysed by ATP phosphoribosyltransferase: Selsp_1130; ATP phosphoribosyltransferase regulatory subunit: Selsp_1128.
Step 2: 1-(5-Phospho-D-ribosyl)-ATP <=> Phosphoribosyl-AMP. 1-(5-Phospho-D-ribosyl)-ATP + H2O <=> Phosphoribosyl-AMP + Diphosphate (R04035, EC 3.6.1.31). Catalysed by phosphoribosyl-AMP cyclohydrolase / phosphoribosyl-ATP pyrophosphohydrolase: Selsp_1136.
Step 3: Phosphoribosyl-AMP <=> 5-(5-Phospho-D-ribosylaminoformimino)-1-(5-phosphoribosyl)-imidazole-4-carboxamide. Phosphoribosyl-AMP + H2O <=> 5-(5-Phospho-D-ribosylaminoformimino)-1-(5-phosphoribosyl)-imidazole-4-carboxamide (R04037, EC 3.5.4.19). Catalysed by phosphoribosyl-AMP cyclohydrolase / phosphoribosyl-ATP pyrophosphohydrolase: Selsp_1136.
Step 4: 5-(5-Phospho-D-ribosylaminoformimino)-1-(5-phosphoribosyl)-imidazole-4-carboxamide <=> N-(5'-Phospho-D-1'-ribulosylformimino)-5-amino-1-(5''-phospho-D-ribosyl)-4-imidazolecarboxamide (R04640, EC 5.3.1.16). Catalysed by phosphoribosylformimino-5-aminoimidazole carboxamide ribotide isomerase: Selsp_1134.
Step 5: N-(5'-Phospho-D-1'-ribulosylformimino)-5-amino-1-(5''-phospho-D-ribosyl)-4-imidazolecarboxamide <=> D-erythro-1-(Imidazol-4-yl)glycerol 3-phosphate. N-(5'-Phospho-D-1'-ribulosylformimino)-5-amino-1-(5''-phospho-D-ribosyl)-4-imidazolecarboxamide + L-Glutamine <=> D-erythro-1-(Imidazol-4-yl)glycerol 3-phosphate + 1-(5'-Phosphoribosyl)-5-amino-4-imidazolecarboxamide + L-Glutamate (R04558, EC 4.3.2.10). Catalysed by imidazole glycerol-phosphate synthase subunit HisF: Selsp_1135; imidazole glycerol-phosphate synthase subunit HisH: Selsp_1133.
Step 6: D-erythro-1-(Imidazol-4-yl)glycerol 3-phosphate <=> 3-(Imidazol-4-yl)-2-oxopropyl phosphate. D-erythro-1-(Imidazol-4-yl)glycerol 3-phosphate <=> 3-(Imidazol-4-yl)-2-oxopropyl phosphate + H2O (R03457, EC 4.2.1.19). Catalysed by imidazoleglycerol-phosphate dehydratase: Selsp_1132.
Step 7: 3-(Imidazol-4-yl)-2-oxopropyl phosphate <=> L-Histidinol phosphate. L-Histidinol phosphate + 2-Oxoglutarate <=> 3-(Imidazol-4-yl)-2-oxopropyl phosphate + L-Glutamate (R03243, EC 2.6.1.9). Catalysed by histidinol-phosphate aminotransferase: Selsp_0300.
Step 8: L-Histidinol phosphate <=> L-Histidinol. L-Histidinol phosphate + H2O <=> L-Histidinol + Orthophosphate (R03013, EC 3.1.3.15). Catalysed by histidinol-phosphatase (PHP family): Selsp_1766, Selsp_2058.
Step 9: L-Histidinol <=> L-Histidinal. L-Histidinol + NAD+ <=> L-Histidinal + NADH + H+ (R03012, EC 1.1.1.23). Catalysed by histidinol dehydrogenase: Selsp_1131.
Step 10: L-Histidinal <=> L-Histidine. L-Histidinal + H2O + NAD+ <=> L-Histidine + NADH + H+ (R01163, EC 1.1.1.23). Catalysed by histidinol dehydrogenase: Selsp_1131.

Lysine biosynthesis, DAP aminotransferase pathway, aspartate => lysine (module M00527, complete in this genome)
Step 1: L-Aspartate <=> 4-Phospho-L-aspartate. ATP + L-Aspartate <=> ADP + 4-Phospho-L-aspartate (R00480, EC 2.7.2.4). Catalysed by aspartate kinase: Selsp_1185.
Step 2: 4-Phospho-L-aspartate <=> L-Aspartate 4-semialdehyde. L-Aspartate 4-semialdehyde + Orthophosphate + NADP+ <=> 4-Phospho-L-aspartate + NADPH + H+ (R02291, EC 1.2.1.11). Catalysed by aspartate-semialdehyde dehydrogenase: Selsp_1049.
Step 3: L-Aspartate 4-semialdehyde <=> (2S,4S)-4-Hydroxy-2,3,4,5-tetrahydrodipicolinate. L-Aspartate 4-semialdehyde + Pyruvate <=> (2S,4S)-4-Hydroxy-2,3,4,5-tetrahydrodipicolinate + H2O (R10147, EC 4.3.3.7). Catalysed by 4-hydroxy-tetrahydrodipicolinate synthase: Selsp_1023.
Step 4: (2S,4S)-4-Hydroxy-2,3,4,5-tetrahydrodipicolinate <=> 2,3,4,5-Tetrahydrodipicolinate. 2,3,4,5-Tetrahydrodipicolinate + NAD+ + H2O <=> (2S,4S)-4-Hydroxy-2,3,4,5-tetrahydrodipicolinate + NADH + H+ (R04198, EC 1.17.1.8). Catalysed by 4-hydroxy-tetrahydrodipicolinate reductase: Selsp_1048. Alternatively: 2,3,4,5-Tetrahydrodipicolinate + NADP+ + H2O <=> (2S,4S)-4-Hydroxy-2,3,4,5-tetrahydrodipicolinate + NADPH + H+ (R04199, EC 1.17.1.8). Catalysed by 4-hydroxy-tetrahydrodipicolinate reductase: Selsp_1048.
Step 5: 2,3,4,5-Tetrahydrodipicolinate <=> LL-2,6-Diaminoheptanedioate. LL-2,6-Diaminoheptanedioate + 2-Oxoglutarate <=> 2,3,4,5-Tetrahydrodipicolinate + L-Glutamate + H2O (R07613, EC 2.6.1.83). Catalysed by LL-diaminopimelate aminotransferase: Selsp_1616.
Step 6: LL-2,6-Diaminoheptanedioate <=> meso-2,6-Diaminoheptanedioate (R02735, EC 5.1.1.7). Catalysed by diaminopimelate epimerase: Selsp_0368.
Step 7: meso-2,6-Diaminoheptanedioate <=> L-Lysine. meso-2,6-Diaminoheptanedioate <=> L-Lysine + CO2 (R00451, EC 4.1.1.20). Catalysed by diaminopimelate decarboxylase: Selsp_2045.

Shikimate pathway, phosphoenolpyruvate + erythrose-4P => chorismate (module M00022, complete in this genome)
Step 1: Phosphoenolpyruvate + D-Erythrose 4-phosphate <=> 2-Dehydro-3-deoxy-D-arabino-heptonate 7-phosphate. Phosphoenolpyruvate + D-Erythrose 4-phosphate + H2O <=> 2-Dehydro-3-deoxy-D-arabino-heptonate 7-phosphate + Orthophosphate (R01826, EC 2.5.1.54). Catalysed by 3-deoxy-7-phosphoheptulonate synthase: Selsp_0492, Selsp_0995.
Step 2: 2-Dehydro-3-deoxy-D-arabino-heptonate 7-phosphate <=> 3-Dehydroquinate. 2-Dehydro-3-deoxy-D-arabino-heptonate 7-phosphate <=> 3-Dehydroquinate + Orthophosphate (R03083, EC 4.2.3.4). Catalysed by 3-dehydroquinate synthase: Selsp_0539, Selsp_1854.
Step 3: 3-Dehydroquinate <=> 3-Dehydroshikimate. 3-Dehydroquinate <=> 3-Dehydroshikimate + H2O (R03084, EC 4.2.1.10). Catalysed by 3-dehydroquinate dehydratase II: Selsp_1062.
Step 4: 3-Dehydroshikimate <=> Shikimate. Shikimate + NADP+ <=> 3-Dehydroshikimate + NADPH + H+ (R02413, EC 1.1.1.25). Catalysed by shikimate dehydrogenase: Selsp_1868.
Step 5: Shikimate <=> Shikimate 3-phosphate. ATP + Shikimate <=> ADP + Shikimate 3-phosphate (R02412, EC 2.7.1.71). Catalysed by shikimate kinase: Selsp_1855.
Step 6: Shikimate 3-phosphate <=> 5-O-(1-Carboxyvinyl)-3-phosphoshikimate. Phosphoenolpyruvate + Shikimate 3-phosphate <=> Orthophosphate + 5-O-(1-Carboxyvinyl)-3-phosphoshikimate (R03460, EC 2.5.1.19). Catalysed by 3-phosphoshikimate 1-carboxyvinyltransferase: Selsp_1248.
Step 7: 5-O-(1-Carboxyvinyl)-3-phosphoshikimate <=> Chorismate. 5-O-(1-Carboxyvinyl)-3-phosphoshikimate <=> Chorismate + Orthophosphate (R01714, EC 4.2.3.5). Catalysed by chorismate synthase: Selsp_1856.

Tryptophan biosynthesis, chorismate => tryptophan (module M00023, complete in this genome)
Step 1: Chorismate <=> Anthranilate. Chorismate + Ammonia <=> Anthranilate + Pyruvate + H2O (R00985, EC 4.1.3.27). Catalysed by anthranilate synthase component I: Selsp_1748; anthranilate synthase component II: Selsp_1747. Alternatively: Chorismate + L-Glutamine <=> Anthranilate + Pyruvate + L-Glutamate (R00986, EC 4.1.3.27). Catalysed by anthranilate synthase component I: Selsp_1748; anthranilate synthase component II: Selsp_1747.
Step 2: Anthranilate <=> N-(5-Phospho-D-ribosyl)anthranilate. N-(5-Phospho-D-ribosyl)anthranilate + Diphosphate <=> Anthranilate + 5-Phospho-alpha-D-ribose 1-diphosphate (R01073, EC 2.4.2.18). Catalysed by anthranilate phosphoribosyltransferase: Selsp_1869.
Step 3: N-(5-Phospho-D-ribosyl)anthranilate <=> 1-(2-Carboxyphenylamino)-1-deoxy-D-ribulose 5-phosphate (R03509, EC 5.3.1.24). Catalysed by phosphoribosylanthranilate isomerase: Selsp_1752.
Step 4: 1-(2-Carboxyphenylamino)-1-deoxy-D-ribulose 5-phosphate <=> Indoleglycerol phosphate. 1-(2-Carboxyphenylamino)-1-deoxy-D-ribulose 5-phosphate <=> Indoleglycerol phosphate + CO2 + H2O (R03508, EC 4.1.1.48). Catalysed by indole-3-glycerol phosphate synthase: Selsp_1751.
Step 5: Indoleglycerol phosphate <=> L-Tryptophan. L-Serine + Indoleglycerol phosphate <=> L-Tryptophan + D-Glyceraldehyde 3-phosphate + H2O (R02722, EC 4.2.1.20). Catalysed by tryptophan synthase alpha chain: Selsp_1749; tryptophan synthase beta chain: Selsp_1750; tryptophan synthase beta chain: Selsp_1513.

Threonine biosynthesis, aspartate => homoserine => threonine (module M00018, complete in this genome)
Step 1: L-Aspartate <=> 4-Phospho-L-aspartate. Reaction R00480 (Selsp_1185), as in step 1 of module M00527.
Step 2: 4-Phospho-L-aspartate <=> L-Aspartate 4-semialdehyde. Reaction R02291 (Selsp_1049), as in step 2 of module M00527.
Step 3: L-Aspartate 4-semialdehyde <=> L-Homoserine. L-Homoserine + NAD+ <=> L-Aspartate 4-semialdehyde + NADH + H+ (R01773, EC 1.1.1.3). Catalysed by homoserine dehydrogenase: Selsp_1239. Alternatively: L-Homoserine + NADP+ <=> L-Aspartate 4-semialdehyde + NADPH + H+ (R01775, EC 1.1.1.3). Catalysed by homoserine dehydrogenase: Selsp_1239.
Step 4: L-Homoserine <=> O-Phospho-L-homoserine. ATP + L-Homoserine <=> ADP + O-Phospho-L-homoserine (R01771, EC 2.7.1.39). Catalysed by homoserine kinase: Selsp_1238.
Step 5: O-Phospho-L-homoserine <=> L-Threonine. O-Phospho-L-homoserine + H2O <=> L-Threonine + Orthophosphate (R01466, EC 4.2.3.1). Catalysed by threonine synthase: Selsp_0818, Selsp_1776.

Leucine biosynthesis, 2-oxoisovalerate => 2-oxoisocaproate (module M00432, complete in this genome)
Step 1: 3-Methyl-2-oxobutanoic acid + Acetyl-CoA <=> alpha-Isopropylmalate. alpha-Isopropylmalate + CoA <=> Acetyl-CoA + 3-Methyl-2-oxobutanoic acid + H2O (R01213, EC 2.3.3.13). Catalysed by 2-isopropylmalate synthase: Selsp_1372.
Step 2: alpha-Isopropylmalate <=> (2R,3S)-3-Isopropylmalate. alpha-Isopropylmalate <=> 2-Isopropylmaleate + H2O (R03968, EC 4.2.1.33). Catalysed by 3-isopropylmalate/(R)-2-methylmalate dehydratase large subunit: Selsp_1230; 3-isopropylmalate/(R)-2-methylmalate dehydratase small subunit: Selsp_1229. Then: (2R,3S)-3-Isopropylmalate <=> 2-Isopropylmaleate + H2O (R04001, EC 4.2.1.33). Catalysed by 3-isopropylmalate/(R)-2-methylmalate dehydratase large subunit: Selsp_1230; 3-isopropylmalate/(R)-2-methylmalate dehydratase small subunit: Selsp_1229.
Step 3: (2R,3S)-3-Isopropylmalate => 4-Methyl-2-oxopentanoate. (2R,3S)-3-Isopropylmalate + NAD+ <=> (2S)-2-Isopropyl-3-oxosuccinate + NADH + H+ (R04426, EC 1.1.1.85). Catalysed by 3-isopropylmalate dehydrogenase: Selsp_1228. Then: 4-Methyl-2-oxopentanoate + CO2 <=> (2S)-2-Isopropyl-3-oxosuccinate (R01652). Non-enzymatic.

dTDP-L-Rha biosynthesis, Glc-1P => dTDP-L-Rha (module M00793, complete in this genome)
Step 1: D-Glucose 1-phosphate <=> dTDP-glucose. dTTP + D-Glucose 1-phosphate <=> Diphosphate + dTDP-glucose (R02328, EC 2.7.7.24). Catalysed by glucose-1-phosphate thymidylyltransferase: Selsp_0822.
Step 2: dTDP-glucose <=> dTDP-4-oxo-6-deoxy-D-glucose. dTDP-glucose <=> dTDP-4-oxo-6-deoxy-D-glucose + H2O (R06513, EC 4.2.1.46). Catalysed by dTDP-glucose 4,6-dehydratase: Selsp_0824.
Step 3: dTDP-4-oxo-6-deoxy-D-glucose <=> dTDP-4-dehydro-beta-L-rhamnose (R06514, EC 5.1.3.13). Catalysed by dTDP-4-dehydrorhamnose 3,5-epimerase: Selsp_0823.
Step 4: dTDP-4-dehydro-beta-L-rhamnose <=> dTDP-L-rhamnose. dTDP-L-rhamnose + NADP+ <=> dTDP-4-dehydro-beta-L-rhamnose + NADPH + H+ (R02777, EC 1.1.1.133). Catalysed by dTDP-4-dehydrorhamnose reductase: Selsp_0136.

Heme biosynthesis, archaea, siroheme => heme (module M00847, complete in this genome)
Step 1: Siroheme <=> 12,18-Didecarboxysiroheme. Siroheme <=> 12,18-Didecarboxysiroheme + 2 CO2 (R12000, EC 4.1.1.111). Catalysed by siroheme decarboxylase: Selsp_1300, Selsp_1301.
Step 2: 12,18-Didecarboxysiroheme <=> Fe-coproporphyrin III (R12001). Catalysed by Fe-coproporphyrin III synthase: Selsp_1769.
Step 3: Fe-coproporphyrin III <=> Heme. Fe-coproporphyrin III + 2 S-Adenosyl-L-methionine <=> Heme + 2 CO2 + 2 5'-Deoxyadenosine + 2 L-Methionine (R12002, EC 1.3.98.6). Catalysed by AdoMet-dependent heme synthase: Selsp_1768.

Cysteine biosynthesis, serine => cysteine (module M00021, complete in this genome)
Step 1: L-Serine <=> O-Acetyl-L-serine. L-Serine + Acetyl-CoA <=> O-Acetyl-L-serine + CoA (R00586, EC 2.3.1.30). Catalysed by serine O-acetyltransferase: Selsp_1254.
Step 2: O-Acetyl-L-serine + Hydrogen sulfide <=> L-Cysteine. O-Acetyl-L-serine + Hydrogen sulfide <=> L-Cysteine + Acetate (R00897, EC 2.5.1.47). Catalysed by cysteine synthase: Selsp_0486.

Riboflavin biosynthesis, plants and bacteria, GTP => riboflavin/FMN/FAD (module M00125, partly present)
Step 1: GTP <=> 2,5-Diamino-6-(5-phospho-D-ribosylamino)pyrimidin-4(3H)-one. GTP + 4 H2O <=> Formate + 2,5-Diamino-6-(5-phospho-D-ribosylamino)pyrimidin-4(3H)-one + 2 Orthophosphate (R00425, EC 3.5.4.25). Catalysed by 3,4-dihydroxy 2-butanone 4-phosphate synthase / GTP cyclohydrolase II: Selsp_1502.
Step 2: 2,5-Diamino-6-(5-phospho-D-ribosylamino)pyrimidin-4(3H)-one <=> 5-Amino-6-(5'-phosphoribosylamino)uracil. 2,5-Diamino-6-(5-phospho-D-ribosylamino)pyrimidin-4(3H)-one + H2O <=> 5-Amino-6-(5'-phosphoribosylamino)uracil + Ammonia (R03459, EC 3.5.4.26). Catalysed by diaminohydroxyphosphoribosylaminopyrimidine deaminase / 5-amino-6-(5-phosphoribosylamino)uracil reductase: Selsp_1504.
Step 3: 5-Amino-6-(5'-phosphoribosylamino)uracil <=> 5-Amino-6-(5'-phospho-D-ribitylamino)uracil. 5-Amino-6-(5'-phospho-D-ribitylamino)uracil + NADP+ <=> 5-Amino-6-(5'-phosphoribosylamino)uracil + NADPH + H+ (R03458, EC 1.1.1.193). Catalysed by diaminohydroxyphosphoribosylaminopyrimidine deaminase / 5-amino-6-(5-phosphoribosylamino)uracil reductase: Selsp_1504.
Step 4: 5-Amino-6-(5'-phospho-D-ribitylamino)uracil <=> 5-Amino-6-(1-D-ribitylamino)uracil. Reaction R07280. No gene is listed for this step.
Step 5: New starting compound: D-Ribulose 5-phosphate <=> L-3,4-Dihydroxybutan-2-one 4-phosphate. D-Ribulose 5-phosphate <=> L-3,4-Dihydroxybutan-2-one 4-phosphate + Formate (R07281, EC 4.1.99.12). Catalysed by 3,4-dihydroxy 2-butanone 4-phosphate synthase / GTP cyclohydrolase II: Selsp_1502.
Step 6: 5-Amino-6-(1-D-ribitylamino)uracil + L-3,4-Dihydroxybutan-2-one 4-phosphate <=> 6,7-Dimethyl-8-(D-ribityl)lumazine. 5-Amino-6-(1-D-ribitylamino)uracil + L-3,4-Dihydroxybutan-2-one 4-phosphate <=> 6,7-Dimethyl-8-(D-ribityl)lumazine + 2 H2O + Orthophosphate (R04457, EC 2.5.1.78). Catalysed by 6,7-dimethyl-8-ribityllumazine synthase: Selsp_1500.
Step 7: 6,7-Dimethyl-8-(D-ribityl)lumazine <=> Riboflavin. 2 6,7-Dimethyl-8-(D-ribityl)lumazine <=> Riboflavin + 5-Amino-6-(1-D-ribitylamino)uracil (R00066, EC 2.5.1.9). Catalysed by riboflavin synthase: Selsp_1503.
Step 8: Riboflavin <=> FMN. ATP + Riboflavin <=> ADP + FMN (R00549, EC 2.7.1.26). Catalysed by riboflavin kinase / FMN adenylyltransferase: Selsp_1148.
Step 9: FMN <=> FAD. ATP + FMN <=> Diphosphate + FAD (R00161, EC 2.7.7.2). Catalysed by riboflavin kinase / FMN adenylyltransferase: Selsp_1148.

C5 isoprenoid biosynthesis, non-mevalonate pathway (module M00096, partly present)
Step 1: D-Glyceraldehyde 3-phosphate + Pyruvate <=> 1-Deoxy-D-xylulose 5-phosphate. Pyruvate + D-Glyceraldehyde 3-phosphate <=> 1-Deoxy-D-xylulose 5-phosphate + CO2 (R05636, EC 2.2.1.7). Catalysed by 1-deoxy-D-xylulose-5-phosphate synthase: Selsp_1072.
Step 2: 1-Deoxy-D-xylulose 5-phosphate <=> 2-C-Methyl-D-erythritol 4-phosphate. 2-C-Methyl-D-erythritol 4-phosphate + NADP+ <=> 1-Deoxy-D-xylulose 5-phosphate + NADPH + H+ (R05688, EC 1.1.1.267). Catalysed by 1-deoxy-D-xylulose-5-phosphate reductoisomerase: Selsp_1437.
Step 3: 2-C-Methyl-D-erythritol 4-phosphate <=> 4-(Cytidine 5'-diphospho)-2-C-methyl-D-erythritol. 2-C-Methyl-D-erythritol 4-phosphate + CTP <=> 4-(Cytidine 5'-diphospho)-2-C-methyl-D-erythritol + Diphosphate (R05633, EC 2.7.7.60). Catalysed by 2-C-methyl-D-erythritol 4-phosphate cytidylyltransferase: Selsp_0781.
Step 4: 4-(Cytidine 5'-diphospho)-2-C-methyl-D-erythritol <=> 2-Phospho-4-(cytidine 5'-diphospho)-2-C-methyl-D-erythritol. 4-(Cytidine 5'-diphospho)-2-C-methyl-D-erythritol + ATP <=> 2-Phospho-4-(cytidine 5'-diphospho)-2-C-methyl-D-erythritol + ADP (R05634, EC 2.7.1.148). Catalysed by 4-diphosphocytidyl-2-C-methyl-D-erythritol kinase: Selsp_1641.
Step 5: 2-Phospho-4-(cytidine 5'-diphospho)-2-C-methyl-D-erythritol <=> 2-C-Methyl-D-erythritol 2,4-cyclodiphosphate. 2-Phospho-4-(cytidine 5'-diphospho)-2-C-methyl-D-erythritol <=> 2-C-Methyl-D-erythritol 2,4-cyclodiphosphate + CMP (R05637, EC 4.6.1.12). Catalysed by 2-C-methyl-D-erythritol 2,4-cyclodiphosphate synthase: Selsp_0782.
Step 6: 2-C-Methyl-D-erythritol 2,4-cyclodiphosphate <=> 1-Hydroxy-2-methyl-2-butenyl 4-diphosphate. 2-C-Methyl-D-erythritol 2,4-cyclodiphosphate + 2 Reduced ferredoxin <=> 1-Hydroxy-2-methyl-2-butenyl 4-diphosphate + H2O + 2 Oxidized ferredoxin (R08689, EC 1.17.7.1). Catalysed by (E)-4-hydroxy-3-methylbut-2-enyl-diphosphate synthase: Selsp_1435. Alternatively: 1-Hydroxy-2-methyl-2-butenyl 4-diphosphate + H2O + Oxidized flavodoxin <=> 2-C-Methyl-D-erythritol 2,4-cyclodiphosphate + Reduced flavodoxin (R10859, EC 1.17.7.3). Catalysed by (E)-4-hydroxy-3-methylbut-2-enyl-diphosphate synthase: Selsp_1435.
Step 7: 1-Hydroxy-2-methyl-2-butenyl 4-diphosphate <=> Isopentenyl diphosphate. 1-Hydroxy-2-methyl-2-butenyl 4-diphosphate + 2 Reduced ferredoxin + 2 H+ <=> Isopentenyl diphosphate + 2 Oxidized ferredoxin + H2O (R05884, EC 1.17.7.4). Catalysed by 4-hydroxy-3-methylbut-2-en-1-yl diphosphate reductase: Selsp_1245.
Step 8: Isopentenyl diphosphate <=> Dimethylallyl diphosphate. Reaction R01123. No gene is listed for this step.

Siroheme biosynthesis, glutamyl-tRNA => siroheme (module M00846, partly present)
Step 1: L-Glutamyl-tRNA(Glu) <=> (S)-4-Amino-5-oxopentanoate. L-Glutamyl-tRNA(Glu) + NADPH + H+ <=> (S)-4-Amino-5-oxopentanoate + tRNA(Glu) + NADP+ (R04109, EC 1.2.1.70). Catalysed by glutamyl-tRNA reductase: Selsp_0364.
Step 2: (S)-4-Amino-5-oxopentanoate <=> 5-Aminolevulinate. 5-Aminolevulinate <=> (S)-4-Amino-5-oxopentanoate (R02272, EC 5.4.3.8). Catalysed by glutamate-1-semialdehyde 2,1-aminomutase: Selsp_0057, Selsp_0360.
Step 3: 5-Aminolevulinate <=> Porphobilinogen. 2 5-Aminolevulinate <=> Porphobilinogen + 2 H2O (R00036, EC 4.2.1.24). Catalysed by porphobilinogen synthase: Selsp_0361.
Step 4: Porphobilinogen <=> Hydroxymethylbilane. 4 Porphobilinogen + H2O <=> Hydroxymethylbilane + 4 Ammonia (R00084, EC 2.5.1.61). Catalysed by hydroxymethylbilane synthase: Selsp_0363.
Step 5: Hydroxymethylbilane <=> Uroporphyrinogen III. Hydroxymethylbilane <=> Uroporphyrinogen III + H2O (R03165, EC 4.2.1.75). Catalysed by uroporphyrinogen III methyltransferase / synthase: Selsp_0362.
Step 6: Uroporphyrinogen III <=> Precorrin 2. 2 S-Adenosyl-L-methionine + Uroporphyrinogen III <=> 2 S-Adenosyl-L-homocysteine + Precorrin 2 (R03194, EC 2.1.1.107). Catalysed by uroporphyrinogen III methyltransferase / synthase: Selsp_0362.
Step 7: Precorrin 2 <=> Sirohydrochlorin. Precorrin 2 + NAD+ <=> Sirohydrochlorin + NADH + H+ (R03947, EC 1.3.1.76). Catalysed by precorrin-2 dehydrogenase: Selsp_0365.
Step 8: Sirohydrochlorin <=> Siroheme. Reaction R02864. No gene is listed for this step.

Ornithine-ammonia cycle (module M00978, partly present)
Step 1: Ammonia <=> L-Glutamine. ATP + L-Glutamate + Ammonia <=> ADP + Orthophosphate + L-Glutamine (R00253, EC 6.3.1.2). Catalysed by glutamine synthetase: Selsp_0912.
Step 2: L-Glutamine <=> Carbamoyl phosphate. 2 ATP + L-Glutamine + HCO3- + H2O <=> 2 ADP + Orthophosphate + L-Glutamate + Carbamoyl phosphate (R00575, EC 6.3.5.5). Catalysed by carbamoyl-phosphate synthase large subunit: Selsp_0951; carbamoyl-phosphate synthase small subunit: Selsp_0950.
Step 3: Carbamoyl phosphate <=> L-Citrulline. Carbamoyl phosphate + L-Ornithine <=> Orthophosphate + L-Citrulline (R01398, EC 2.1.3.3). Catalysed by ornithine carbamoyltransferase: Selsp_1033.
Step 4: L-Citrulline <=> N-(L-Arginino)succinate. ATP + L-Citrulline + L-Aspartate <=> AMP + Diphosphate + N-(L-Arginino)succinate (R01954, EC 6.3.4.5). Catalysed by argininosuccinate synthase: Selsp_1034.
Step 5: N-(L-Arginino)succinate <=> L-Arginine. N-(L-Arginino)succinate <=> Fumarate + L-Arginine (R01086, EC 4.3.2.1). Catalysed by argininosuccinate lyase: Selsp_1035.
Step 6: L-Arginine <=> CO2 + Ammonia. Reaction R13308. No gene is listed for this step.

Glyoxylate cycle (module M00012, partly present)
Step 1: Acetyl-CoA + Oxaloacetate <=> Citrate. Citrate + CoA <=> Acetyl-CoA + H2O + Oxaloacetate (R00351, EC 2.3.3.5). Catalysed by 2-methylcitrate synthase: Selsp_2186.
Step 2: Citrate <=> cis-Aconitate. Citrate <=> cis-Aconitate + H2O (R01325, EC 4.2.1.3). Catalysed by aconitate hydratase A / 2-methylisocitrate dehydratase: Selsp_2185.
Step 3: cis-Aconitate <=> Isocitrate. Isocitrate <=> cis-Aconitate + H2O (R01900, EC 4.2.1.3). Catalysed by aconitate hydratase A / 2-methylisocitrate dehydratase: Selsp_2185.
Step 4: Isocitrate <=> Glyoxylate. Reaction R00479. No gene is listed for this step.
Step 5: Acetyl-CoA + Glyoxylate => (S)-Malate. Reaction R00472 or R00473 then R10612. No gene is listed for this step.
Step 6: (S)-Malate <=> Oxaloacetate. (S)-Malate + NAD+ <=> Oxaloacetate + NADH + H+ (R00342, EC 1.1.1.37). Catalysed by malate dehydrogenase: Selsp_1656.

Pantothenate biosynthesis, valine/L-aspartate => pantothenate (module M00119, partly present)
Step 1: L-Valine <=> 3-Methyl-2-oxobutanoic acid. Reaction R01214 (Selsp_1457), as in step 5 of module M00019.
Step 2: 3-Methyl-2-oxobutanoic acid <=> 2-Dehydropantoate. Reaction R01226. No gene is listed for this step.
Step 3: 2-Dehydropantoate <=> (R)-Pantoate. (R)-Pantoate + NADP+ <=> 2-Dehydropantoate + NADPH + H+ (R02472, EC 1.1.1.169). Catalysed by 2-dehydropantoate 2-reductase: Selsp_0612.
Step 4: New starting compound: L-Aspartate <=> beta-Alanine. L-Aspartate <=> beta-Alanine + CO2 (R00489, EC 4.1.1.11). Catalysed by aspartate 1-decarboxylase: Selsp_0383.
Step 5: (R)-Pantoate + beta-Alanine <=> Pantothenate. ATP + (R)-Pantoate + beta-Alanine <=> AMP + Diphosphate + Pantothenate (R02473, EC 6.3.2.1). Catalysed by pantoate--beta-alanine ligase: Selsp_0384.

Phenylalanine biosynthesis, chorismate => phenylpyruvate => phenylalanine (module M00024, partly present)
Step 1: Chorismate <=> Prephenate (R01715, EC 5.4.99.5). Catalysed by chorismate mutase: Selsp_0811; chorismate mutase: Selsp_1240.
Step 2: Prephenate <=> Phenylpyruvate. Prephenate <=> Phenylpyruvate + H2O + CO2 (R01373, EC 4.2.1.51). Catalysed by prephenate dehydratase: Selsp_0491.
Step 3: Phenylpyruvate <=> L-Phenylalanine. L-Phenylalanine + 2-Oxoglutarate <=> Phenylpyruvate + L-Glutamate (R00694, EC 2.6.1.1, 2.6.1.9). Catalysed by histidinol-phosphate aminotransferase: Selsp_0300; aspartate aminotransferase: Selsp_1299.

C10-C20 isoprenoid biosynthesis, bacteria (module M00364, partly present)
Step 1: Dimethylallyl diphosphate + Isopentenyl diphosphate <=> Geranyl diphosphate. Dimethylallyl diphosphate + Isopentenyl diphosphate <=> Diphosphate + Geranyl diphosphate (R01658, EC 2.5.1.1). Catalysed by geranylgeranyl diphosphate synthase, type II: Selsp_1071.
Step 2: Geranyl diphosphate + Isopentenyl diphosphate <=> trans,trans-Farnesyl diphosphate. Geranyl diphosphate + Isopentenyl diphosphate <=> Diphosphate + trans,trans-Farnesyl diphosphate (R02003, EC 2.5.1.10). Catalysed by geranylgeranyl diphosphate synthase, type II: Selsp_1071.
Step 3: trans,trans-Farnesyl diphosphate + Isopentenyl diphosphate <=> Geranylgeranyl diphosphate. trans,trans-Farnesyl diphosphate + Isopentenyl diphosphate <=> Diphosphate + Geranylgeranyl diphosphate (R02061, EC 2.5.1.29). Catalysed by geranylgeranyl diphosphate synthase, type II: Selsp_1071.

Trehalose biosynthesis, D-glucose-1P => trehalose (module M00565, partly present)
Step 1: D-Glucose 1-phosphate <=> ADP-glucose. ATP + D-Glucose 1-phosphate <=> Diphosphate + ADP-glucose (R00948, EC 2.7.7.27). Catalysed by glucose-1-phosphate adenylyltransferase: Selsp_2029, Selsp_2030.
Step 2: ADP-glucose <=> Amylose. ADP-glucose + Amylose <=> ADP + Amylose (R02421, EC 2.4.1.21). Catalysed by starch synthase: Selsp_2026.
Step 3: Amylose <=> Starch (R02110, EC 2.4.1.18). Catalysed by 1,4-alpha-glucan branching enzyme: Selsp_2027.
Step 4: Starch <=> Maltodextrin. Reaction R11261. No gene is listed for this step.
Step 5: Maltodextrin <=> 1-alpha-D-[(1->4)-alpha-D-Glucosyl](n-1)-alpha-D-glucopyranoside. Reaction R01824. No gene is listed for this step.
Step 6: 1-alpha-D-[(1->4)-alpha-D-Glucosyl](n-1)-alpha-D-glucopyranoside <=> alpha,alpha-Trehalose. Reaction R11256. No gene is listed for this step.

Further reactions
* trans-Anhydromevalonate 5-phosphate <=> Isopentenyl phosphate. trans-Anhydromevalonate 5-phosphate <=> Isopentenyl phosphate + CO2 (R12895, EC 4.1.1.126). Catalysed by flavin prenyltransferase: Selsp_0946.
* L-Glutamate <=> L-Glutamyl-tRNA(Glu). tRNA(Glu) + L-Glutamate + ATP <=> L-Glutamyl-tRNA(Glu) + Diphosphate + AMP (R05578, EC 6.1.1.17). Catalysed by glutamyl-tRNA synthetase: Selsp_0175.
* 2-Phosphoglycolate <=> Glycolate. 2-Phosphoglycolate + H2O <=> Glycolate + Orthophosphate (R01334, EC 3.1.3.18). Catalysed by phosphoglycolate phosphatase: Selsp_1222.
* Glycolate + Oxygen <=> Glyoxylate + Hydrogen peroxide (R00475, EC 1.1.3.15). Catalysed by glycolate dehydrogenase FAD-linked subunit: Selsp_2245; glycolate dehydrogenase iron-sulfur subunit: Selsp_2244.
